Cardiolipin Biosynthesis CL(a-13:0/16:0/22:0/22:0) (SMP0234735)

Organism: Homo sapiens
Category: Metabolite Pathway / Metabolic

Description
Cardiolipin (CL) is an important component of the inner mitochondrial membrane where it constitutes about 20% of the total lipid composition. It is essential for the optimal function of numerous enzymes that are involved in mitochondrial energy metabolism (Wikipedia). Cardiolipin biosynthesis occurs mainly in the mitochondria, but there also exists an alternative synthesis route for CDP-diacylglycerol that takes place in the endoplasmic reticulum. This second route may supplement this pathway. All membrane-localized enzymes are coloured dark green in the image. First, dihydroxyacetone phosphate (or glycerone phosphate) from glycolysis is used by the cytosolic enzyme glycerol-3-phosphate dehydrogenase [NAD(+)] to synthesize sn-glycerol 3-phosphate. Second, the mitochondrial outer membrane enzyme glycerol-3-phosphate acyltransferase esterifies an acyl-group to the sn-1 position of sn-glycerol 3-phosphate to form 1-acyl-sn-glycerol 3-phosphate (lysophosphatidic acid or LPA). Third, the enzyme 1-acyl-sn-glycerol-3-phosphate acyltransferase converts LPA into phosphatidic acid (PA or 1,2-diacyl-sn-glycerol 3-phosphate) by esterifying an acyl-group to the sn-2 position of the glycerol backbone. PA is then transferred to the inner mitochondrial membrane to continue cardiolipin synthesis. Fourth, magnesium-dependent phosphatidate cytidylyltransferase catalyzes the conversion of PA into CDP-diacylglycerol. Fifth, CDP-diacylglycerol--glycerol-3-phosphate 3-phosphatidyltransferase synthesizes phosphatidylglycerophosphate (PGP). Sixth, phosphatidylglycerophosphatase and protein-tyrosine phosphatase dephosphorylates PGP to form phosphatidylglycerol (PG). Last, cardiolipin synthase catalyzes the synthesis of cardiolipin by transferring a phosphatidyl group from a second CDP-diacylglycerol to PG. It requires a divalent metal cation cofactor.

Reactions among these elements
1. Dihydroxyacetone phosphate + NADH => Glycerol 3-phosphate + NAD; catalyst: Glycerol-3-phosphate dehydrogenase [NAD(+)], cytoplasmic (GPD1)
2. Anteisotridecanoyl-CoA + Glycerol 3-phosphate => Coenzyme A + LysoPA(a-13:0/0:0); catalyst: Glycerol-3-phosphate acyltransferase (GPAM)

Proteins
Glycerol-3-phosphate dehydrogenase [NAD(+)], cytoplasmic (GPD1, P21695); 1-Acyl-sn-glycerol-3-phosphate acyltransferase epsilon (AGPAT5, Q9NUQ2); Phosphatidate cytidylyltransferase 2 (CDS2, O95674); CDP-diacylglycerol--glycerol-3-phosphate 3-phosphatidyltransferase, mitochondrial (PGS1, Q32NB8); Phosphatidylglycerophosphatase and protein-tyrosine phosphatase 1 (PTPMT1, Q8WUK0); Cardiolipin synthase (CRLS1, Q9UJA2); Glycerol-3-phosphate acyltransferase

Genes in the diagram
GPAM

Metabolites
Anteisotridecanoyl-CoA; CDP-DG(22:0/22:0); Coenzyme A; Cytidine monophosphate; Cytidine triphosphate; Dihydroxyacetone phosphate; Glycerol 3-phosphate; Hydrogen Ion; LysoPA(a-13:0/0:0); NAD; NADH; PG(16:0/16:0); Phosphate; Pyrophosphate; Water

References
PMID 16678169, PMID 21173190, PMID 22409430, PMID 16460752, PMID 24549054, PMID 7772607, PMID 14702039, PMID 17974005